180295.0 (lanl/friendlyNets): Fatty acid elongation
Organism: Atopostipes suicloacalis
18 reactions and 4 genes.
The model file names no subsystems; reactions are grouped by the subsystem or pathway that their identifiers have in BiGG, VMH, KEGG or MetaCyc, so a group may be only a fragment of its pathway.

reaction | equation | compartment | EC | gene rule | PMID
rxn03239_c0: (S)-3-Hydroxyhexadecanoyl-CoA:NAD+ oxidoreductase | NAD + (S)-3-Hydroxyhexadecanoyl-CoA ⇌ NADH + 3-Oxopalmitoyl-CoA + H+ | cytosol | 1.1.1.211, 1.1.1.35 | SHE31128.1 | -
rxn02804_c0: myristoyl-CoA:acetylCoA C-myristoyltransferase | Myristoyl-CoA + Acetyl-CoA ⇌ CoA + 3-Oxopalmitoyl-CoA | cytosol | 2.3.1.155, 2.3.1.16 | SHF12645.1 or SHE31096.1 | -
rxn03248_c0: Hexanoyl-CoA:acetyl-CoA C-acyltransferase | Hexanoyl-CoA + Acetyl-CoA ⇌ 3-Oxooctanoyl-CoA + CoA | cytosol | 2.3.1.16 | SHF12645.1 or SHE31096.1 | -
rxn03246_c0: (S)-Hydroxyoctanoyl-CoA:NAD+ oxidoreductase | NAD + (S)-Hydroxyoctanoyl-CoA ⇌ NADH + H+ + 3-Oxooctanoyl-CoA | cytosol | 1.1.1.211, 1.1.1.35 | SHE31128.1 | -
rxn03245_c0: (S)-Hydroxydecanoyl-CoA hydro-lyase | (S)-Hydroxydecanoyl-CoA ⇌ (2E)-Decenoyl-CoA + H2O | cytosol | 4.2.1.17, 4.2.1.74 | SHE31064.1 | -
rxn02911_c0: (S)-3-Hydroxydodecanoyl-CoA hydro-lyase | (S)-3-Hydroxydodecanoyl-CoA ⇌ H2O + (2E)-Dodecenoyl-CoA | cytosol | 4.2.1.17, 4.2.1.74 | SHE31064.1 | -
rxn06777_c0: (S)-3-Hydroxytetradecanoyl-CoA:NAD+ oxidoreductase | (S)-3-Hydroxytetradecanoyl-CoA + NAD ⇌ 3-Oxotetradecanoyl-CoA + NADH + H+ | cytosol | 1.1.1.211, 1.1.1.35 | SHE31128.1 | -
rxn06510_c0: Lauroyl-CoA:acetyl-CoA C-acyltransferase | Acetyl-CoA + Lauroyl-CoA ⇌ CoA + 3-Oxotetradecanoyl-CoA | cytosol | 2.3.1.16 | SHF12645.1 or SHF12645.1 | -
rxn03240_c0: (S)-3-Hydroxyhexadecanoyl-CoA hydro-lyase | (S)-3-Hydroxyhexadecanoyl-CoA ⇌ (2E)-Hexadecenoyl-CoA + H2O | cytosol | 4.2.1.17, 4.2.1.74 | SHE31064.1 | -
rxn03244_c0: (S)-Hydroxydecanoyl-CoA:NAD+ oxidoreductase | NAD + (S)-Hydroxydecanoyl-CoA ⇌ 3-Oxodecanoyl-CoA + NADH + H+ | cytosol | 1.1.1.211, 1.1.1.35 | SHE31128.1 | -
rxn02680_c0: Octanoyl-CoA:acetyl-CoA C-acyltransferase | Acetyl-CoA + Octanoyl-CoA ⇌ CoA + 3-Oxodecanoyl-CoA | cytosol | 2.3.1.16 | SHF12645.1 or SHE31096.1 or SHF12645.1 | -
rxn03247_c0: (S)-Hydroxyoctanoyl-CoA hydro-lyase | (S)-Hydroxyoctanoyl-CoA ⇌ H2O + (2E)-Octenoyl-CoA | cytosol | 4.2.1.17, 4.2.1.74 | SHE31064.1 | -
rxn03243_c0: Decanoyl-CoA:acetyl-CoA C-acyltransferase | Acetyl-CoA + Decanoyl-CoA ⇌ 3-Oxododecanoyl-CoA + CoA | cytosol | 2.3.1.16 | SHF12645.1 or SHE31096.1 or SHF12645.1 | -
rxn03242_c0: (S)-3-Hydroxydodecanoyl-CoA:NAD+ oxidoreductase | NAD + (S)-3-Hydroxydodecanoyl-CoA ⇌ NADH + H+ + 3-Oxododecanoyl-CoA | cytosol | 1.1.1.211, 1.1.1.35 | SHE31128.1 | -
rxn03249_c0: (S)-Hydroxyhexanoyl-CoA:NAD+ oxidoreductase | (S)-Hydroxyhexanoyl-CoA + NAD ⇌ 3-Oxohexanoyl-CoA + NADH + H+ | cytosol | 1.1.1.211, 1.1.1.35 | SHE31128.1 | -
rxn00874_c0: butanoyl-CoA:acetyl-CoA C-butanoyltransferase | Butyryl-CoA + Acetyl-CoA ⇌ CoA + 3-Oxohexanoyl-CoA | cytosol | 2.3.1.16, 2.3.1.9 | SHE31096.1 or SHF12645.1 or SHF12645.1 | -
rxn03241_c0: (S)-3-Hydroxytetradecanoyl-CoA hydro-lyase | (S)-3-Hydroxytetradecanoyl-CoA ⇌ H2O + (2E)-Tetradecenoyl-CoA | cytosol | 4.2.1.17, 4.2.1.74 | SHE31064.1 | -
rxn03250_c0: (S)-Hydroxyhexanoyl-CoA hydro-lyase | (S)-Hydroxyhexanoyl-CoA ⇌ H2O + (2E)-Hexenoyl-CoA | cytosol | 4.2.1.-, 4.2.1.17, 4.2.1.74 | SHE31064.1 | -

Genes: SHE31128.1, SHF12645.1, SHE31096.1, SHE31064.1